pyrimidine deoxyribonucleotides biosynthesis from CTP in Nostoc punctiforme
Subsystem of Nostoc-punctiforme (paromita98/RECONSTRUCTION-OF-GENOME-SCALE-METABOLIC-MODEL), a genome-scale metabolic model of Nostoc punctiforme. It holds 15 reactions and 14 genes.

- H2O + ATP -> Phosphate + H+ + ADP in the cytosol. ATP phosphohydrolase (protein-secreting) (EC 7.1.2.2, 3.6.3.14), encoded by NC_010628_1_6021004_6022416 or NC_010628_1_1018547_1017063 or NC_010628_1_1054038_1054808 or NC_010628_1_3393482_3395239 or NC_010628_1_5156627_5155875 or NC_010628_1_5157981_5157202 or NC_010628_1_5203487_5204953 or NC_010628_1_5897010_5896237 or NC_010628_1_5921356_5920196 or NC_010628_1_6645883_6647358 or NC_010628_1_6647780_6649246 or NC_010628_1_7094219_7092741 or NC_010628_1_7277148_7278608 or NC_010628_1_8145665_8144184. KEGG R00086; MetaNetX MNXR96131.
- ATP + 2'-Deoxy-5-hydroxymethylcytidine-5'-diphosphate <-> ADP + 2'-Deoxy-5-hydroxymethylcytidine-5'-triphosphate in the cytosol. ATP:2'-deoxy-5-hydroxymethylcytidine-5'-diphosphate phosphotransferase (EC 2.7.4.6), no gene assigned. KEGG R00139; MetaNetX MNXR106405.
- ATP + UDP <-> ADP + UTP in the cytosol. ATP:UDP phosphotransferase (EC 2.7.4.6), no gene assigned. KEGG R00156; MetaNetX MNXR101935.
- ATP + GDP <-> ADP + GTP in the cytosol. ATP:GDP phosphotransferase (EC 2.7.4.6), no gene assigned. KEGG R00330; MetaNetX MNXR96119.
- ATP + NDP <-> ADP + NTP in the cytosol. ATP:nucleoside-diphosphate phosphotransferase (EC 2.7.4.6), no gene assigned. KEGG R00331; MetaNetX MNXR106478.
- ATP + CDP <-> ADP + CTP in the cytosol. ATP:CDP phosphotransferase (EC 2.7.4.6), no gene assigned. KEGG R00570; MetaNetX MNXR101936.
- ATP + IDP <-> ADP + ITP in the cytosol. ATP:IDP phosphotransferase (EC 2.7.4.6), no gene assigned. KEGG R00722; MetaNetX MNXR101941.
- ATP + dADP <-> ADP + dATP in the cytosol. ATP:dADP phosphotransferase (EC 2.7.4.6), no gene assigned. KEGG R01137; MetaNetX MNXR101940.
- ATP + dGDP <-> ADP + dGTP in the cytosol. ATP:dGDP phosphotransferase (EC 2.7.4.6), no gene assigned. KEGG R01857; MetaNetX MNXR96118.
- H+ + ATP + dTMP <-> ADP + dTDP in the cytosol. ATP:dTMP phosphotransferase (EC 2.7.4.12, 2.7.4.13, 2.7.4.9), no gene assigned. KEGG R02094; MetaNetX MNXR97804.
- ATP + dTDP <-> ADP + TTP in the cytosol. ATP:dTDP phosphotransferase (EC 2.7.4.6), no gene assigned. KEGG R02093; MetaNetX MNXR101937.
- H+ + ATP + dUMP <-> ADP + dUDP in the cytosol. ATP:dUMP phosphotransferase (EC 2.7.4.12, 2.7.4.13, 2.7.4.9), no gene assigned. KEGG R02098; MetaNetX MNXR105160.
- ATP + dUDP <-> ADP + dUTP in the cytosol. ATP:dUDP phosphotransferase (EC 2.7.4.6), no gene assigned. KEGG R02331; MetaNetX MNXR101938.
- ATP + dCDP <-> ADP + dCTP in the cytosol. ATP:dCDP phosphotransferase (EC 2.7.4.6), no gene assigned. KEGG R02326; MetaNetX MNXR101939.
- ATP + dIDP <-> ADP + dITP in the cytosol. ATP:dIDP phosphotransferase (EC 2.7.4.6), no gene assigned. KEGG R03530; MetaNetX MNXR101934.